Riboflavin metabolism in an organism or community that the file does not name
Subsystem of SRR9220596.asm1 (Gibbons-Lab/2021_microbiome_course_data), a genome-scale metabolic model of an organism or community that the file does not name. It holds 3 reactions and 8 genes.
The model file names no subsystems; reactions are grouped by the subsystem or pathway that their identifiers have in BiGG, VMH, KEGG or MetaCyc, so a group may be only a fragment of its pathway.

1. Acid phosphatase (FMN) (ACP1_FMN), EC 3.1.3.102, 3.1.3.2
   FMN C17H19N4O9P + H2O → Phosphate + Riboflavin C17H20N4O6  (cytosol)
   Genes: k141_168_38 or k141_176_23 or k141_180_19 or k141_232_225 or k141_232_42
   Rhea 35587, 35588; KEGG R00548; MetaNetX MNXR95393

2. GTP cyclohydrolase II (GTPCII)
   GTP + 3 H2O → 2 5 Diamino 6 hydroxy 4 5 phosphoribosylamino pyrimidine + Formate + 2 H+ + Diphosphate  (cytosol)
   Genes: k141_162_121 or k141_172_53
   MetaNetX MNXR100454

3. Diaminohydroxyphosphoribosylaminopyrimidine deaminase (DHPPDA)
   2 5 Diamino 6 hydroxy 4 5 phosphoribosylamino pyrimidine + H2O + H+ → 5-Amino-6-(5'-phosphoribosylamino)uracil + Ammonium  (cytosol)
   Genes: k141_180_54
   MetaNetX MNXR97430

Genes: k141_168_38, k141_176_23, k141_180_19, k141_232_225, k141_232_42, k141_180_54, k141_162_121, k141_172_53